# Cardiolipin Biosynthesis CL(15:0/i-17:0/22:0/i-22:0) (SMP0663742)

Organism: Rattus norvegicus
Category: Metabolite Pathway / Metabolic
Propagated by homology from SMP0223228

## Description
Cardiolipin (CL) is an important component of the inner mitochondrial membrane where it constitutes about 20% of the total lipid composition. It is essential for the optimal function of numerous enzymes that are involved in mitochondrial energy metabolism (Wikipedia). Cardiolipin biosynthesis occurs mainly in the mitochondria, but there also exists an alternative synthesis route for CDP-diacylglycerol that takes place in the endoplasmic reticulum. This second route may supplement this pathway. All membrane-localized enzymes are coloured dark green in the image. First, dihydroxyacetone phosphate (or glycerone phosphate) from glycolysis is used by the cytosolic enzyme glycerol-3-phosphate dehydrogenase [NAD(+)] to synthesize sn-glycerol 3-phosphate. Second, the mitochondrial outer membrane enzyme glycerol-3-phosphate acyltransferase esterifies an acyl-group to the sn-1 position of sn-glycerol 3-phosphate to form 1-acyl-sn-glycerol 3-phosphate (lysophosphatidic acid or LPA). Third, the enzyme 1-acyl-sn-glycerol-3-phosphate acyltransferase converts LPA into phosphatidic acid (PA or 1,2-diacyl-sn-glycerol 3-phosphate) by esterifying an acyl-group to the sn-2 position of the glycerol backbone. PA is then transferred to the inner mitochondrial membrane to continue cardiolipin synthesis. Fourth, magnesium-dependent phosphatidate cytidylyltransferase catalyzes the conversion of PA into CDP-diacylglycerol. Fifth, CDP-diacylglycerol--glycerol-3-phosphate 3-phosphatidyltransferase synthesizes phosphatidylglycerophosphate (PGP). Sixth, phosphatidylglycerophosphatase and protein-tyrosine phosphatase dephosphorylates PGP to form phosphatidylglycerol (PG). Last, cardiolipin synthase catalyzes the synthesis of cardiolipin by transferring a phosphatidyl group from a second CDP-diacylglycerol to PG. It requires a divalent metal cation cofactor.

## References
PMID 15057822, PMID 22673903, PMID 15489334, PMID 15632090